Model Exported from COBRA Toolbox (hongzhonglu/yeast_GEM_multi_omics_analysis): Tryptophan metabolism
Organism: Saccharomyces cerevisiae S288C
15 reactions and 13 genes.

1. aldehyde dehydrogenase (indole-3-acetaldehyde, NAD)
   H2O + indol-3-ylacetaldehyde + NAD => 2 H+ + indole-3-acetate + NADH  (cytoplasm)
   Genes: ALD4

2. aldehyde dehydrogenase (indole-3-acetaldehyde, NADP)
   H2O + indol-3-ylacetaldehyde + NADP(+) => 2 H+ + indole-3-acetate + NADPH  (cytoplasm)
   Genes: ALD5 or ALD4

3. indole-3-pyruvate decarboxylase
   H+ + indole-3-pyruvate => CO2 + indol-3-ylacetaldehyde  (cytoplasm)
   Genes: PDC6 or PDC1 or PDC5

4. aldehyde dehydrogenase (indole-3-acetaldehyde, NADP)
   H2O + indol-3-ylacetaldehyde + NADP(+) => 2 H+ + indole-3-acetate + NADPH  (cytoplasm)
   Genes: ALD6

5. L-tryptophan:oxygen 2,3-oxidoreductase (decyclizing)
   L-tryptophan + oxygen => N-formyl-L-kynurenine  (cytoplasm)
   Genes: BNA2

6. N-formyl-L-kynurenine amidohydrolase
   H2O + N-formyl-L-kynurenine => formate + H+ + L-kynurenine  (cytoplasm)
   Genes: BNA7

7. kynurenine 3-monooxygenase
   H+ + L-kynurenine + NADPH + oxygen => 3-hydroxy-L-kynurenine + H2O + NADP(+)  (cytoplasm)
   Genes: BNA4

8. 3-hydroxy-L-kynurenine hydrolase
   3-hydroxy-L-kynurenine + H2O => 3-hydroxyanthranilate + H+ + L-alanine  (cytoplasm)
   Genes: BNA5
   Note: model.S(601,40) curated (PR #222)

9. 3-hydroxyanthranilate 3,4-dioxygenase
   3-hydroxyanthranilate + oxygen => 2-amino-3-carboxymuconate-6-semialdehyde  (cytoplasm)
   Genes: BNA1
   Note: KEGG ID curated (PR #220) | model.S(601,42) curated (PR #222)

10. spontaneous 2-amino-3-carboxymuconate-6-semialdehyde to quinolinate
   2-amino-3-carboxymuconate-6-semialdehyde => H+ + H2O + quinolinate  (cytoplasm)
   Note: model.S(601,849) curated (PR #222)

11. kynurenine aminotransferase
   L-kynurenine + pyruvate <=> H2O + L-alanine + kynurenic acid  (cytoplasm)
   Genes: BNA3
   Note: MetaNetX ID curated (PR #220) | alternative MetaNetX ID MNXR99596 (PR #220) | model.S(610,847) curated (PR #222)

12. spontaneous kynurenic acid to quinaldic acid
   2 H+ + NADPH + kynurenic acid => H2O + NADP(+) + quinaldic acid  (cytoplasm)
   Note: MetaNetX ID curated (PR #220) | KEGG ID curated (PR #220) | model.S(951,848) curated (PR #222) | model.S(955,848) curated (PR #222) | model.S(610,848) curated (PR #222) | model.S(601,848) curated (PR #222)

13. 3-hydroxykynurenine aminotransferase (2-oxoglutarate)
   2-oxoglutarate + 3-hydroxy-L-kynurenine => H2O + L-glutamate + xanthurenate  (cytoplasm)
   Genes: BNA3
   Note: New rxns from databases curation (PR #304)

14. kynurenine aminotransferase (2-oxoglutarate)
   2-oxoglutarate + L-kynurenine => L-glutamate + 4-(2-aminophenyl)-2,4-dioxobutanoate  (cytoplasm)
   Genes: BNA3
   Note: New rxns from databases curation (PR #304)

15. phytoceramidase
   cerotic acid + phytosphingosine => ceramide-2 (C26) + H2O  (cytoplasm)
   Genes: DIT2
   Note: MetaNetX ID curated (PR #220) | alternative MetaNetX ID MNXR110323 (PR #220) | model.S(611,709) curated (PR #222)